Pentose and glucuronate interconversions in Escherichia coli O104 H4 str 11 02318
Subsystem of AGORA2 Escherichia coli O104 H4 str 11 02318, a genome-scale metabolic model of Escherichia coli O104 H4 str 11 02318, version 2.01. It holds 33 reactions and 48 genes.

1. 2-dehydro-3-deoxy-D-pentonate aldolase (2DDPENGAL)
   2-Dehydro-3-deoxy-L-pentonate <=> glycolaldehyde + Pyruvate  (cytosol)
   Genes: WP_001198701.1

2. 2-Dehydro-3-deoxy-D-fuconate glycolaldehyde (DHDOFGA)
   2-Dehydro-3-deoxy-D-fuconate <=> (R)-lactaldehyde + Pyruvate  (cytosol)
   Genes: WP_001198701.1

3. lacaldehyde reductase (R-propane-1,2-diol forming) (LCARR), EC 1.1.1.77
   H+ + (R)-lactaldehyde + NADH <=> (R)-propane-1,2-diol + NAD+  (cytosol)
   Genes: WP_000013588.1 or BAE66_RS10635

4. Lacaldehyde reductase (R-propane-1,2-diol forming), NADPH (LCARRy), EC 1.1.1.21
   H+ + (R)-lactaldehyde + NADPH <=> (R)-propane-1,2-diol + NADP+  (cytosol)
   Genes: WP_001058807.1

5. arabinose-5-phosphate isomerase (A5PISO), EC 5.3.1.13
   D-ribulose 5-phosphate(2-) <=> D-Arabinose 5-phosphate  (cytosol)
   Genes: BAE66_RS13260 or BAE66_RS10865

6. ATP:D-arabinose 5-phosphotransferase (ARABDPT)
   D-Arabinose + ATP <=> ADP + D-Arabinose 5-phosphate + H+  (cytosol)
   Genes: BAE66_RS16260

7. L-Arabitol:NAD+ 1-oxidoreductase (ABTLOR)
   L-arabinitol + NAD+ <=> L-arabinose + H+ + NADH  (cytosol)
   Genes: WP_001058807.1

8. L-arabinitol:NADP oxidoreductase (ABTOXy), EC 1.1.1.21
   L-arabinitol + NADP+ <=> L-arabinose + H+ + NADPH  (cytosol)
   Genes: WP_001058807.1

9. L-arabinose isomerase (ARAI), EC 5.3.1.4
   L-arabinose <=> L-Ribulose  (cytosol)
   Genes: (BAE66_RS20725 or WP_000151732.1) or (WP_001170701.1 or BAE66_RS06830 or BAE66_RS03705)

10. altronate hydrolase (ALTRH), EC 4.2.1.7
   D-Altronate => 2-Dehydro-3-deoxy-D-gluconate + H2O  (cytosol)
   Genes: BAE66_RS12705 or WP_001199376.1

11. 2-dehydro-3-deoxygluconokinase (DDGLK), EC 2.7.1.178, 2.7.1.45
   2-Dehydro-3-deoxy-D-gluconate + ATP => 2-Dehydro-3-deoxy-D-gluconate 6-phosphate + ADP + H+  (cytosol)
   Genes: BAE66_RS15015

12. 2-deoxy-D-gluconate 3-dehydrogenase (DGC3D2)
   2-Dehydro-3-deoxy-D-gluconate + NAD+ <=> 2,5-Diketo-3-deoxy-D-gluconate + H+ + NADH  (cytosol)
   Genes: BAE66_RS10860 or WP_000603508.1

13. 2-deoxy-D-gluconate 3-dehydrogenase (DOGDH)
   2-Deoxy-D-gluconate + NAD+ <=> 3-Dehydro-2-deoxy-D-gluconate + H+ + NADH  (cytosol)
   Genes: BAE66_RS10860 or WP_000603508.1

14. D ribose aldose ketose isomerase (DRIBI)
   D-ribose <=> D-ribulose  (cytosol)
   Genes: BAE66_RS01810

15. L-Galactono-1,4-lactone:oxygen 3-oxidoreductase (GLACOR)
   L-Galactono-1,4-lactone + O2 <=> L-ascorbate + Hydrogen peroxide + H+  (cytosol)
   Genes: WP_000853969.1

16. D-Gluconate:NAD+ 5-oxidoreductase (GLCNOR)
   D-gluconate + NAD+ <=> 5-Dehydro-D-gluconate + H+ + NADH  (cytosol)
   Genes: WP_000998695.1

17. D-Galactono-1,4-lactone hydroxyacylhydrolase (GLHAH)
   gamma-D-Galactonolactone + H2O <=> D-Galactonate + H+  (cytosol)
   Genes: WP_000635545.1

18. ATP:D-galacturonate 1-phosphotransferase (GLRNTPT)
   ATP + D-Galacturonate <=> ADP + D-Galacturonate 1-phosphate  (cytosol)
   Genes: WP_001295424.1

19. glucuronate isomerase (D-glucuronate) (GUI1), EC 5.3.1.12
   D-glucuronate <=> D-Fructuronate  (cytosol)
   Genes: BAE66_RS12710 or WP_000187447.1

20. Mannonate oxidoreductase (MANAO), EC 1.1.1.57
   D-Mannonate + NAD+ <=> D-Fructuronate + H+ + NADH  (cytosol)
   Genes: (WP_000527751.1 or BAE66_RS03150 or WP_000848202.1 or BAE66_RS19990) or WP_000208220.1

21. glucuronate isomerase (D-galacturonate) (GUI2), EC 5.3.1.12
   D-Galacturonate <=> D-Tagaturonate  (cytosol)
   Genes: WP_000187447.1 or BAE66_RS12710

22. tagaturonate reductase (TAGURr), EC 1.1.1.58
   D-Altronate + NAD+ <=> H+ + NADH + D-Tagaturonate  (cytosol)
   Genes: BAE66_RS03000 or WP_000854624.1

23. 3-keto-L-gulonate 6-phosphate decarboxylase (KG6PDC), EC 4.1.1.85
   3-keto-L-gulonate-6-phosphate + H+ => CO2 + L-Xylulose 5-phosphate  (cytosol)
   Genes: BAE66_RS19225

24. L-ribulose-5-phosphate 3-epimerase (RB5PE), EC 5.1.3.22, 5.-.-.-
   L-Ribulose 5-phosphate <=> L-Xylulose 5-phosphate  (cytosol)
   Genes: 1240773.3.2831_38.peg

25. D-mannonate hydrolyase (MNNH), EC 4.2.1.8
   D-Mannonate => 2-Dehydro-3-deoxy-D-gluconate + H2O  (cytosol)
   Genes: WP_000438591.1 or BAE66_RS19985

26. ATP:D-ribulose-5-phosphate 1-phosphotransferase (PRKIN), EC 2.7.1.19
   ATP + D-ribulose 5-phosphate(2-) <=> ADP + H+ + D-Ribulose 1,5-bisphosphate  (cytosol)
   Genes: WP_001274680.1 or BAE66_RS20345

27. L-ribulose-phosphate 4-epimerase (RBP4E), EC 5.1.3.4
   L-Ribulose 5-phosphate <=> D-xylulose 5-phosphate(2-)  (cytosol)
   Genes: BAE66_RS20720 or WP_000888666.1

28. Rhamnulokinase (RMK2), EC 2.7.1.5
   ATP + L-xylulose <=> ADP + H+ + L-Xylulose 1-phosphate  (cytosol)
   Genes: BAE66_RS17395 or WP_000144117.1

29. UDP-glucose 4,6-hydro-lyase (UDP-4-dehydro-6-deoxy-D-glucose-forming) (UDPG46HL)
   UDPglucose <=> H2O + UDP-4-dehydro-6-deoxy-D-glucose  (cytosol)
   Genes: WP_000438591.1 or BAE66_RS19985

30. UDPglucoseNAD+ oxidoreductase (UDPGDr), EC 1.1.1.22
   H2O + 2 NAD+ + UDPglucose <=> 3 H+ + 2 NADH + UDP-D-glucuronate  (cytosol)
   Genes: WP_000704855.1 or BAE66_RS06735

31. xylose isomerase (XYLI1), EC 5.3.1.5
   aldehydo-D-xylose <=> D-xylulose  (cytosol)
   Genes: (WP_001149592.1 or BAE66_RS15265) or (BAE66_RS18080 or WP_000789986.1)

32. 3-Dehydro-L-gulonate:NAD+ 2-oxidoreductase (3DGUR), EC 1.1.1.130
   3-dehydro-L-gulonate + NADP+ <=> (4R,5S)-4,5,6-trihydroxy-2,3-dioxohexanoate + H+ + NADPH  (cytosol)
   Genes: BAE66_RS15320 or BAE66_RS15320

33. 2,3 dioxo-L-gulonate reductase (DOGULNR), EC 1.1.1.-
   (4R,5S)-4,5,6-trihydroxy-2,3-dioxohexanoate + H+ + NADH => 3-dehydro-L-gulonate + NAD+  (cytosol)
   Genes: BAE66_RS15320 or BAE66_RS15320